Organism: Mus musculus
Category: Metabolic

Reactions:
1. NADH + Dihydroxyacetone phosphate + Hydrogen Ion => NAD + Glycerol 3-phosphate; enzyme: Glycerol-3-phosphate dehydrogenase [NAD(+)], cytoplasmic (Gpd1)
2. Tetradecanoyl-CoA + Glycerol 3-phosphate => Coenzyme A + LPA(14:0/0:0); enzyme: Glycerol-3-phosphate acyltransferase 1, mitochondrial (Gpam)
3. Transport: LPA(14:0/0:0) [Mitochondrial Outer Membrane] => LPA(14:0/0:0) [Endoplasmic Reticulum Membrane]
4. Gondoyl-CoA + LPA(14:0/0:0) => Coenzyme A + PA(14:0/20:1(11Z)); enzyme: 1-acyl-sn-glycerol-3-phosphate acyltransferase beta (Agpat2)
5. Water + PA(14:0/20:1(11Z)) => DG(14:0/20:1(11Z)/0:0) + Phosphate; enzyme: Phosphatidate phosphatase LPIN1 (Lpin1)
6. DG(14:0/20:1(11Z)/0:0) + Docosanoyl-CoA => Coenzyme A + TG(14:0/20:1(11Z)/22:0); enzyme: Diacylglycerol O-acyltransferase 1 (Dgat1)

Linked pathways:
Glycolysis via Dihydroxyacetone phosphate

Proteins:
Diacylglycerol O-acyltransferase 1 (Dgat1, Q9Z2A7); Glycerol-3-phosphate acyltransferase 1, mitochondrial (Gpam, Q61586); Phosphatidate phosphatase LPIN1 (Lpin1, Q91ZP3); 1-acyl-sn-glycerol-3-phosphate acyltransferase beta (Agpat2, Q8K3K7); Glycerol-3-phosphate dehydrogenase [NAD(+)], cytoplasmic (Gpd1, P13707)

Metabolites:
Coenzyme A; DG(14:0/20:1(11Z)/0:0); Dihydroxyacetone phosphate; Docosanoyl-CoA; Glycerol 3-phosphate; Gondoyl-CoA; Hydrogen Ion; LPA(14:0/0:0); NAD; NADH; PA(14:0/20:1(11Z)); Phosphate; TG(14:0/20:1(11Z)/22:0); Tetradecanoyl-CoA; Water

Summary:
A triglyceride (TG, triacylglycerol, TAG, or triacylglyceride) is an ester derived from glycerol and three fatty acids. Triglycerides are the main constituents of body fat in humans and other animals, as well as vegetable fat. They are also present in the blood to enable the bidirectional transference of adipose fat and blood glucose from the liver, and are a major component of human skin oils (Wikipedia). De novo biosynthesis of triglycerides is also known as the phosphatidic acid pathway, and it is mainly associated with the liver and adipose tissue. All membrane-localized enzymes are coloured dark green in the image. First, dihydroxyacetone phosphate (or glycerone phosphate) from glycolysis is used by the cytosolic enzyme glycerol-3-phosphate dehydrogenase [NAD(+)] to synthesize sn-glycerol 3-phosphate. Second, the mitochondrial outer membrane enzyme glycerol-3-phosphate acyltransferase esterifies an acyl-group to the sn-1 position of sn-glycerol 3-phosphate to form 1-acyl-sn-glycerol 3-phosphate (lysophosphatidic acid or LPA). The next three steps are localized to the endoplasmic reticulum membrane. The enzyme 1-acyl-sn-glycerol-3-phosphate acyltransferase converts LPA into phosphatidic acid (1,2-diacyl-sn-glycerol 3-phosphate) by esterifying an acyl-group to the sn-2 position of the glycerol backbone. Next, magnesium-dependent phosphatidate phosphatase catalyzes the conversion of phosphatidic acid into diacylglycerol. Last, the enzyme diacylglycerol O-acyltransferase synthesizes triacylglycerol from diacylglycerol and a fatty acyl-CoA.

Pathway: De Novo Triacylglycerol Biosynthesis TG(14:0/20:1(11Z)/22:0) (SMP0064208, PW065218)